One subsystem of Path2Models BMID000000141702, a genome-scale metabolic model of Neisseria gonorrhoeae (strain ATCC 700825 / FA 1090): 10 reactions and 13 genes.
The model assigns no subsystems; reactions are grouped by the KEGG pathway of their KEGG reaction, so a group may be only a fragment of its pathway. Arrows are two-way because the pipeline did not curate directions.

reaction | equation | compartment | EC | gene rule | PMID
Succinate-semialdehyde:NADP+ oxidoreductase | 2 H(+) + succinate(2-) + NADPH <=> 4-oxobutanoate + H2O + NADP(+) | intracellular | 1.2.1.16, 1.2.1.79 | NGO1061 or MetaCyc_GI2G_976_MONOMER | -
Succinate-semialdehyde:NAD+ oxidoreductase | 2 H(+) + NADH(2-) + succinate(2-) <=> 4-oxobutanoate + H2O + NAD(+) | intracellular | 1.2.1.16, 1.2.1.24 | NGO1061 or MetaCyc_GI2G_1155_MONOMER | -
3,4-dihydroxyphenylethyleneglycol:NAD+ oxidoreductase | 3,4-dihydroxyphenylethyleneglycol + NAD(+) <=> H(+) + NADH(2-) + 3,4-dihydroxymandelaldehyde | intracellular | 1.1.1.1 | NGO0711 or NGO1442 or MetaCyc_GI2G_671_MONOMER or MetaCyc_GI2G_1349_MONOMER | -
4-hydroxyphenylacetate,NADH:oxygen oxidoreductase (3-hydroxylating) | H2O + (3,4-dihydroxyphenyl)acetate + NAD(+) <=> H(+) + NADH(2-) + dioxygen + 4-hydroxyphenylacetate | intracellular | 1.14.14.9 | NGO0059 | -
3-Hydroxyphenylacetate,NADH:oxygen oxidoreductase (3-hydroxylating) | H2O + (3,4-dihydroxyphenyl)acetate + NAD(+) <=> H(+) + NADH(2-) + 3-hydroxyphenylacetate + dioxygen | intracellular | 1.14.14.9 | NGO0059 | -
4-Hydroxyphenylethanol:NAD+ oxidoreductase | H(+) + NADH(2-) + (4-hydroxyphenyl)acetaldehyde <=> 2-(4-hydroxyphenyl)ethanol + NAD(+) | intracellular | 1.1.1.1, 1.1.1.90 | MetaCyc_GI2G_671_MONOMER or MetaCyc_GI2G_1349_MONOMER | -
L-Tyrosine:oxygen oxidoreductase (deaminating) | H(+) + H2O + dioxygen + L-tyrosine zwitterion <=> H(+) + NH4(+) + 3-(4-hydroxyphenyl)pyruvate + hydrogen peroxide | intracellular | 1.4.3.2 | NGO1241 or NGO1329 or NGO1452 | -
L-tyrosine:2-oxoglutarate aminotransferase | 2-oxoglutarate + L-tyrosine zwitterion <=> 3-(4-hydroxyphenyl)pyruvate + L-glutamate | intracellular | 2.6.1.1, 2.6.1.5, 2.6.1.57, 2.6.1.9 | NGO1452 or NGO1241 or NGO1329 | -
L-tyrosine:pyruvate aminotransferase | pyruvate + L-tyrosine zwitterion <=> 3-(4-hydroxyphenyl)pyruvate + L-alanine zwitterion | intracellular | 2.6.1.58 | NGO1241 or NGO1329 or NGO1452 | -
R03943 | H(+) + S-adenosyl-L-homocysteine + Hordenine <=> S-adenosyl-L-methionine + N-methyltyraminium | intracellular | 2.1.1.- | NGO0746 or NGO1860 | -

Genes: NGO1061, MetaCyc_GI2G_1155_MONOMER, MetaCyc_GI2G_976_MONOMER, NGO0711, NGO1442, MetaCyc_GI2G_671_MONOMER, MetaCyc_GI2G_1349_MONOMER, NGO0059, NGO1452, NGO1241, NGO1329, NGO0746, NGO1860

Subsystem: Tyrosine metabolism